# Cardiolipin Biosynthesis CL(11:0/i-12:0/20:0/a-25:0) (SMP0613619)

Organism: Rattus norvegicus
Category: Metabolite Pathway / Metabolic
Propagated by homology from SMP0186813

## Summary
Cardiolipin (CL) is an important component of the inner mitochondrial membrane where it constitutes about 20% of the total lipid composition. It is essential for the optimal function of numerous enzymes that are involved in mitochondrial energy metabolism (Wikipedia). Cardiolipin biosynthesis occurs mainly in the mitochondria, but there also exists an alternative synthesis route for CDP-diacylglycerol that takes place in the endoplasmic reticulum. This second route may supplement this pathway. All membrane-localized enzymes are coloured dark green in the image. First, dihydroxyacetone phosphate (or glycerone phosphate) from glycolysis is used by the cytosolic enzyme glycerol-3-phosphate dehydrogenase [NAD(+)] to synthesize sn-glycerol 3-phosphate. Second, the mitochondrial outer membrane enzyme glycerol-3-phosphate acyltransferase esterifies an acyl-group to the sn-1 position of sn-glycerol 3-phosphate to form 1-acyl-sn-glycerol 3-phosphate (lysophosphatidic acid or LPA). Third, the enzyme 1-acyl-sn-glycerol-3-phosphate acyltransferase converts LPA into phosphatidic acid (PA or 1,2-diacyl-sn-glycerol 3-phosphate) by esterifying an acyl-group to the sn-2 position of the glycerol backbone. PA is then transferred to the inner mitochondrial membrane to continue cardiolipin synthesis. Fourth, magnesium-dependent phosphatidate cytidylyltransferase catalyzes the conversion of PA into CDP-diacylglycerol. Fifth, CDP-diacylglycerol--glycerol-3-phosphate 3-phosphatidyltransferase synthesizes phosphatidylglycerophosphate (PGP). Sixth, phosphatidylglycerophosphatase and protein-tyrosine phosphatase dephosphorylates PGP to form phosphatidylglycerol (PG). Last, cardiolipin synthase catalyzes the synthesis of cardiolipin by transferring a phosphatidyl group from a second CDP-diacylglycerol to PG. It requires a divalent metal cation cofactor.

## References
PMID 15057822, PMID 22673903, PMID 15489334, PMID 15632090